One subsystem of Generated by homology with MetaCyc database (JunGeng/Microbiota-D3), a genome-scale metabolic model of Haemophilus parainfluenzae ATCC 33392: 3 reactions and 4 genes.

- ATP + UMP → ADP + UDP in the system. UMP kinase (EC 2.7.4.22, 2.7.4.14), encoded by pyrH. Rhea 24401; KEGG R00158.
- ATP + UDP → ADP + UTP in the system. UDP kinase (EC 2.7.4.6), encoded by ndk or adk. Rhea 25099; KEGG R00156.
- ATP + L-glutamine + UTP + H2O → ADP + CTP + L-glutamate + 2 H+ + phosphate in the system. CTP synthetase;CTP synthase (EC 6.3.4.2), encoded by pyrG. Rhea 26427; KEGG R00573.

Genes: pyrG, pyrH, ndk, adk

Subsystem: UTP and CTP de novo biosynthesis